One subsystem of Path2Models BMID000000140576, a genome-scale metabolic model of Salmonella typhimurium (strain ATCC 68169 / UK-1): 4 reactions and 2 genes.
The model assigns no subsystems; reactions are grouped by the KEGG pathway of their KEGG reaction, so a group may be only a fragment of its pathway. Arrows are two-way because the pipeline did not curate directions.

1. Donor:hydrogen-peroxide oxidoreductase, EC 1.11.1.21, 1.11.1.7
   4-hydroxycinnamyl alcohol <-> p-hydroxyphenyl lignin  (intracellular)
   Genes: STMUK_4092

2. Donor:hydrogen-peroxide oxidoreductase, EC 1.11.1.21, 1.11.1.7
   coniferol <-> guaiacyl lignin  (intracellular)
   Genes: STMUK_4092

3. Donor:hydrogen-peroxide oxidoreductase, EC 1.11.1.21, 1.11.1.7
   sinapyl alcohol <-> syringal lignin  (intracellular)
   Genes: STMUK_4092

4. beta-D-Glucosyl-2-coumarinate glucohydrolase, EC 3.2.1.21
   H2O + cis-beta-D-glucosyl-2-hydroxycinnamate <-> cis-2-coumarate + D-glucopyranose  (intracellular)
   Genes: STMUK_2196

Subsystem: Phenylpropanoid biosynthesis